KBase model GCF_000024325.1: Biotin metabolism
Organism: Desulfohalobium retbaense DSM 5692
3 reactions and 3 genes.
The model file names no subsystems; reactions are grouped by the subsystem or pathway that their identifiers have in BiGG, VMH, KEGG or MetaCyc, so a group may be only a fragment of its pathway.

1. 6-Carboxyhexanoyl-CoA:L-alanine C-carboxyhexanoyltransferase (decarboxylating) (rxn02297_c0), EC 2.3.1.47
   L-Alanine + H+ + Pimeloyl-CoA -> CoA + CO2 + 8-Amino-7-oxononanoate  (cytosol)
   Genes: DRET_RS05265

2. S-Adenosyl-L-methionine:8-amino-7-oxononanoate aminotransferase (rxn02312_c0), EC 2.6.1.62
   S-Adenosyl-L-methionine + 8-Amino-7-oxononanoate <-> 7-8-Diaminononanoate + S-Adenosyl-4-methylthio-2-oxobutanoate  (cytosol)
   Genes: DRET_RS05240

3. 7,8-Diaminononanoate:carbon-dioxide cyclo-ligase (rxn02277_c0), EC 6.3.3.3
   ATP + CO2 + 7-8-Diaminononanoate -> ADP + Phosphate + 3 H+ + Dethiobiotin  (cytosol)
   Genes: DRET_RS05245

Genes: DRET_RS05240, DRET_RS05245, DRET_RS05265